One subsystem of AGORA2 Streptococcus thermophilus JIM 8232, a genome-scale metabolic model of Streptococcus thermophilus JIM 8232, version 2.01: 22 reactions and 22 genes.

- Aldophosphamide + H+ + NADH <-> Alcophosphamide + NAD+ in the cytosol. alcophosphamide:NAD+ oxidoreductase, encoded by STH8232_RS09320 or STH8232_RS09305 or WP_014622018.1 or STH8232_RS09310 or STH8232_RS04960 or STH8232_RS09315 or WP_014622019.1 or STH8232_RS04705 or STH8232_RS09325 or WP_014621502.1.
- H2O + NAD+ + o-Formylbenzoic acid <-> 2 H+ + NADH + Phthalate in the cytosol. 2-carboxybenzaldehyde dehydrogenase, encoded by WP_014621738.1 or STH8232_RS06600.
- cis-3-Chloro-2-propene-1-ol + NAD+ <-> cis-3-Chloroallyl aldehyde + H+ + NADH in the cytosol. cis-3-Chloro-2-propene-1-ol:NAD+ oxidoreductase, encoded by WP_014621502.1 or STH8232_RS09325 or STH8232_RS04705 or WP_014622019.1 or STH8232_RS09315 or STH8232_RS04960 or STH8232_RS09310 or WP_014622018.1 or STH8232_RS09305 or STH8232_RS09320.
- Cyclopropylmelamine + H2O + H+ <-> N-Cyclopropylammeline + Ammonium in the cytosol. Cyromazine hydrolase, encoded by STH8232_RS08610.
- N-Cyclopropylammeline + H2O + H+ <-> N-Cyclopropylammelide + Ammonium in the cytosol. N-Cyclopropylammeline Hydrolase, encoded by STH8232_RS08610.
- N-Cyclopropylammelide + H2O + H+ <-> Cyanuric acid + Cyclopropylamine in the cytosol. N-Cyclopropylammelide Hydrolase, encoded by STH8232_RS08610.
- Dichloromethane + H2O <-> 2 Hydrochloric Acid + formaldehyde in the cytosol. Dichloromethane chloride-lyase (chloride-hydrolysing), encoded by STH8232_RS07265 or H0506_RS06615.
- formaldehyde + Mycothiol + NAD+ <-> H+ + NADH + S-Formylmycothiol in the cytosol. formaldehyde:NAD+ oxidoreductase (mycothiol-formylating), encoded by STH8232_RS06600 or WP_014621738.1.
- 5-Deoxy-5-fluorocytidine + H2O + H+ <-> 5-Deoxy-5-fluorouridine + Ammonium in the cytosol. 5-deoxy-5-fluorocytidine aminohydrolase, encoded by STH8232_RS03520.
- 5-Fluorouracil + H+ + 5-Phospho-alpha-D-ribose 1-diphosphate <-> 5-Fluorouridine monophosphate + Diphosphate in the cytosol. 5-fluorouridine monophosphate:diphosphate phospho-alpha-D-ribosyl-transferase, encoded by STH8232_RS00250 or WP_011680591.1.
- Chloral Hydrate + H+ + NADH -> Trichloroethanol + H2O + NAD+ in the cytosol. Trichloroethanol:NAD+ Oxidoreductase (EC 1.1.1.1), encoded by STH8232_RS09325 or STH8232_RS09315 or WP_014622019.1 or STH8232_RS04705 or STH8232_RS04960 or WP_014621502.1 or STH8232_RS09320 or WP_014622018.1 or STH8232_RS09310 or STH8232_RS09305.
- 2-Hydroxy-4-hydroxymethyl-benzaldehyde + H2O + NAD+ <-> 4-Hydroxymethylsalicylate + 2 H+ + NADH in the cytosol. 4-Hydroxymethylsalicylaldehyde: NAD+ Oxidoreductase, encoded by STH8232_RS06600 or WP_014621738.1.
- 1-Hydroxy-2-naphthaldehyde + H2O + NAD+ <-> 1-Hydroxy-2-naphthoate + 2 H+ + NADH in the cytosol. 1-Hydroxy-2-naphthaldehyde: NAD+ Oxidoreductase, encoded by STH8232_RS06600 or WP_014621738.1.
- 4-Hydroxy-5-phenyltetrahydro-1,3-oxazin-2-one + NAD+ <-> 5-Phenyl-1,3-oxazinane-2,4-dione + H+ + NADH in the cytosol. 4-hydroxy-5-phenyltetrahydro-1,3-oxazin-2-one:NAD+ oxidoreductase, encoded by STH8232_RS09305 or STH8232_RS09310 or WP_014622018.1 or STH8232_RS09320 or WP_014621502.1 or STH8232_RS04705 or WP_014622019.1 or STH8232_RS09315 or STH8232_RS04960 or STH8232_RS09325.
- ATP + Deoxy-5-methylcytidylate <-> 5-Methyldeoxycytidine diphosphate + ADP in the cytosol. ATP:5-methyldeoxycytidine-5-phosphate phosphotransferase, encoded by pyrH.
- H2O + 2-Hydroxy-3-methylbenzaldehyde + NAD+ <-> 3-Methylsalicylate + 2 H+ + NADH in the cytosol. 3-Methylsalicylaldehyde: NAD+ Oxidoreductase, encoded by WP_014621738.1 or STH8232_RS06600.
- 1-Naphthaldehyde + H2O + NAD+ <-> alpha-Naphthoic acid + 2 H+ + NADH in the cytosol. 1-Naphthaldehyde: NAD+ Oxidoreductase, encoded by STH8232_RS06600 or WP_014621738.1.
- 2-Naphthaldehyde + H2O + NAD+ <-> beta-Naphthoic acid + 2 H+ + NADH in the cytosol. 2-Naphthaldehyde: NAD+ Oxidoreductase, encoded by WP_014621738.1 or STH8232_RS06600.
- 2-Phenyl-1,3-propanediol monocarbamate + NAD+ <-> 3-Carbamoyl-2-phenylpropionaldehyde + H+ + NADH in the cytosol. 2-phenyl-1,3-propanediol monocarbamate:NAD+ oxidoreductase, encoded by STH8232_RS09305 or WP_014622018.1 or STH8232_RS09310 or STH8232_RS09320 or WP_014621502.1 or STH8232_RS04705 or WP_014622019.1 or STH8232_RS09315 or STH8232_RS04960 or STH8232_RS09325.
- NAD+ + trans-3-Chloro-2-propene-1-ol <-> H+ + NADH + trans-3-Chloroallyl aldehyde in the cytosol. trans-3-Chloro-2-propene-1-ol:NAD+ oxidoreductase, encoded by STH8232_RS09320 or STH8232_RS09305 or STH8232_RS09310 or WP_014622018.1 or STH8232_RS04705 or WP_014622019.1 or STH8232_RS09315 or STH8232_RS04960 or STH8232_RS09325 or WP_014621502.1.
- 6-Thioinosine 5-monophosphate + H2O + NAD+ <-> 6-Thioxanthine 5-monophosphate + H+ + NADH in the cytosol. 6-thioinosine 5-monophosphate:NAD+ oxidoreductase, encoded by WP_011227627.1.
- ATP + Viomycin <-> ADP + H+ + O-Phosphoviomycin in the cytosol. ATP:viomycin O-phosphotransferase, encoded by WP_004196827.1 or STH8232_RS03555.

Genes: STH8232_RS09320, STH8232_RS09305, WP_014622018.1, STH8232_RS09310, STH8232_RS04960, STH8232_RS09315, WP_014622019.1, STH8232_RS04705, STH8232_RS09325, WP_014621502.1, WP_014621738.1, STH8232_RS06600, STH8232_RS08610, STH8232_RS07265, H0506_RS06615, STH8232_RS03520, STH8232_RS00250, WP_011680591.1, pyrH, WP_011227627.1, WP_004196827.1, STH8232_RS03555

Subsystem: Xenobiotics metabolism